Two-component system - Photorhabdus laumondii subsp. laumondii DSPV002N
KEGG pathway plum02020
Organism: Photorhabdus laumondii subsp. laumondii DSPV002N (Prokaryotes > Bacteria > Enterobacteria > Photorhabdus)
Derived from the reference map by orthology, which does not show that the pathway is active here.
Class: Environmental Information Processing > Signal transduction

Two-component signal transduction systems enable bacteria to sense, respond, and adapt to changes in their environment or in their intracellular state. Each two-component system consists of a sensor protein-histidine kinase (HK) and a response regulator (RR). In the prototypical two-component pathway, the sensor HK phosphorylates its own conserved His residue in response to a signal(s) in the environment. Subsequently, the phosphoryl group of HK is transferred onto a specific Asp residue on the RR. The activated RR can then effect changes in cellular physiology, often by regulating gene expression. Two-component pathways thus often enable cells to sense and respond to stimuli by inducing changes in transcription.

[Interactions and regulation (reference wiring, genes placed by orthology)]
- Orthophosphate is linked to phoR (relation type not given).
- phoR activates A4R40_19445 [phoB] by phosphorylation.
- A4R40_19445 [phoB] induces expression of A4R40_21105 [ALP].
- Nitrate/Nitrite is linked to A4R40_10225 [narX] (relation type not given).
- Magnesium cation is linked to A4R40_14000 [phoQ] (relation type not given).
- A4R40_14000 [phoQ] activates A4R40_13995 [phoP] by phosphorylation.
- A4R40_13995 [phoP] induces expression of A4R40_09855 [pagC].
- Polymyxin B is linked to A4R40_14000 [phoQ] (relation type not given).
- Potassium cation is linked to envZ (relation type not given).
- envZ activates ompR by phosphorylation.
- ompR induces expression of A4R40_08830 [ompF]/A4R40_08835 [ompF].
- D-Glucose 6-phosphate is linked to A4R40_04065 [uhpC] (relation type not given).
- L-Fucose is linked to A4R40_04070 [fusK] (relation type not given).
- A4R40_04070 [fusK] activates A4R40_04075 [fusR] by phosphorylation.
- cpxA activates A4R40_23845 [cpxR] by phosphorylation.
- D-Glucose is linked to the complex of A4R40_15235 [rcsC] + A4R40_03440 [rcsF] (relation type not given).
- The complex of A4R40_15235 [rcsC] + A4R40_03440 [rcsF] activates A4R40_15225 [rcsD] by phosphorylation.
- A4R40_15225 [rcsD] activates A4R40_15230 [rcsB]/A4R40_11445 [rcsB] by phosphorylation.
- A4R40_01560 [sdiA] activates sirA.
- A4R40_06180 [csrA] induces expression of A4R40_04535 [barA].
- A4R40_04535 [barA] activates sirA by phosphorylation.
- A4R40_13840 [baeS] activates A4R40_13845 [baeR] by phosphorylation.
- A4R40_13845 [baeR] represses expression of A4R40_13825 [mdtA], A4R40_13830 [mdtB] and A4R40_13835 [mdtC].
- Potassium cation activates A4R40_07120 [kdpD].
- A4R40_07120 [kdpD] activates A4R40_07115 [kdpE] by phosphorylation.
- A4R40_07115 [kdpE] induces expression of A4R40_07135 [kdpA], A4R40_07130 [kdpB], A4R40_07125 [kdpC] and kdpF.
- Ubiquinone/Menaquinone/2-Demethylmenaquinone inhibits A4R40_19920 [arcB].
- A4R40_19920 [arcB] activates A4R40_02785 [arcA] by phosphorylation.
- A4R40_15870 [tctE] activates A4R40_15875 [tctD] by phosphorylation.
- A4R40_15875 [tctD] induces expression of A4R40_15895 [tctA], A4R40_15890 [tctB] and A4R40_15885 [tctC].
- A4R40_03320 [glnD] activates A4R40_16515 [glnB].
- A4R40_16515 [glnB] activates glnL.
- glnL activates glnG by phosphorylation.
- glnG induces expression of glnA.
- Nitrogen is linked to glnL (relation type not given).
- A4R40_16535 [glrK] activates the complex of A4R40_16525 [glrR] + A4R40_20075 [rpoN] by phosphorylation.
- The complex of A4R40_09290 [cheA] + A4R40_09300 [tsr]/A4R40_09305 [tap] + A4R40_09295 [cheW] activates A4R40_09320 [cheY] and A4R40_09315 [cheB] by phosphorylation.
- A4R40_09315 [cheB] inhibits A4R40_09300 [tsr]/A4R40_09305 [tap] by demethylation.
- A4R40_09310 [cheR] activates A4R40_09300 [tsr]/A4R40_09305 [tap] by methylation.
- A4R40_09575 [flgM] inhibits fliA.

[Genes]
- phoR (A4R40_19440): two-component system sensor histidine kinase PhoR [K07636; EC 2.7.13.3]
- A4R40_19445: DNA-binding response regulator [K07657]
- A4R40_21105: alkaline phosphatase [K01077; EC 3.1.3.1]
- A4R40_01045: phosphate ABC transporter substrate-binding protein [K02040]
- A4R40_14000: sensor protein PhoQ [K07637; EC 2.7.13.3]
- A4R40_13995: DNA-binding response regulator [K07660]
- A4R40_09855: hypothetical protein [K07804]
- envZ (A4R40_01040): two-component system sensor histidine kinase EnvZ [K07638; EC 2.7.13.3]
- ompR (A4R40_01035): two-component system response regulator OmpR [K07659]
- A4R40_08830: porin [K09476]
- A4R40_08835: porin [K09476]
- cpxA (A4R40_23850): two-component system sensor histidine kinase CpxA [K07640; EC 2.7.13.3]
- A4R40_23845: DNA-binding response regulator [K07662]
- A4R40_13840: two-component system sensor histidine kinase BaeA [K07642; EC 2.7.13.3]
- A4R40_13845: DNA-binding response regulator [K07664]
- A4R40_13825: multidrug transporter subunit MdtA [K07799]
- A4R40_13830: multidrug transporter subunit MdtC [K07788]
- A4R40_13835: multidrug transporter subunit MdtC [K07789]
- A4R40_13245: UDP-4-amino-4-deoxy-L-arabinose--oxoglutarate aminotransferase [K07806; EC 2.6.1.87]
- A4R40_09270: flagellar transcriptional activator FlhD [K02403]
- A4R40_09275: transcriptional regulator FlhC [K02402]
- A4R40_09785: flagellin [K02406]
- fliA (A4R40_09790): RNA polymerase sigma factor FliA [K02405]
- A4R40_09280: flagellar motor stator protein MotA [K02556]
- A4R40_07120: two-component system sensor histidine kinase KdbD [K07646; EC 2.7.13.3]
- A4R40_07115: DNA-binding response regulator [K07667]
- A4R40_07135: potassium-transporting ATPase subunit KdpA [K01546]
- A4R40_07130: potassium-transporting ATPase subunit B [K01547; EC 7.2.2.6]
- A4R40_07125: potassium-transporting ATPase subunit C [K01548]
- kdpF (A4R40_07140): potassium-transporting ATPase subunit F [K01545]
- A4R40_19920: aerobic respiration two-component sensor histidine kinase ArcB [K07648; EC 2.7.13.3]
- A4R40_02785: DNA-binding response regulator [K07773]
- A4R40_15870: histidine kinase [K07649; EC 2.7.13.3]
- A4R40_15875: DNA-binding response regulator [K07774]
- A4R40_15895: tripartite tricarboxylate transporter TctA [K07793]
- A4R40_15890: hypothetical protein [K07794]
- A4R40_15885: tricarboxylic transporter [K07795]
- dnaA (A4R40_00005): chromosomal replication initiation protein DnaA [K02313]
- A4R40_21720: hypothetical protein [K03367; EC 6.1.1.13]
- A4R40_21715: hypothetical protein [K03739]
- A4R40_21705: hypothetical protein [K14188; EC 6.1.1.13]
- A4R40_21710: hypothetical protein [K03740]
- A4R40_07840: NAD-dependent malic enzyme [K00027; EC 1.1.1.38]
- A4R40_10225: hypothetical protein [K07673; EC 2.7.13.3]
- A4R40_13550: DNA-binding response regulator [K07685]
- A4R40_20460: fumarate reductase (quinol) flavoprotein subunit [K00244; EC 1.3.5.1]
- A4R40_20465: fumarate reductase [K00245; EC 1.3.5.1]
- A4R40_20470: fumarate reductase subunit C [K00246]
- A4R40_20475: fumarate reductase [K00247]
- A4R40_04065: regulatory protein UhpC [K07783]
- A4R40_04070: MASE1 sensor histidine kinase [K20263; EC 2.7.13.3]
- A4R40_04075: DNA-binding response regulator [K20264]
- A4R40_03440: hypothetical protein [K06080]
- A4R40_15235: two-component system sensor histidine kinase/response regulator [K07677; EC 2.7.13.3]
- A4R40_15225: DNA mismatch repair protein MutT [K07676; EC 2.7.13.3]
- A4R40_15230: DNA-binding response regulator [K07687]
- A4R40_11445: DNA-binding response regulator [K07687]
- A4R40_04535: two-component sensor histidine kinase BarA [K07678; EC 2.7.13.3]
- sirA (A4R40_10165): two-component system response regulator UvrY [K07689]
- A4R40_01560: transcriptional regulator [K07782]
- A4R40_06180: carbon storage regulator [K03563]
- A4R40_11440: pvp sensor (virulence sensor protein bvgs) [K07679; EC 2.7.13.3]
- ampC (A4R40_04155): class C beta-lactamase [K01467; EC 3.5.2.6]
- A4R40_01300: pilus assembly protein [K07346]
- A4R40_18040: hypothetical protein [K07346]
- A4R40_03895: hypothetical protein [K07346]
- A4R40_03905: hypothetical protein [K07346]
- A4R40_03930: hypothetical protein [K07346]
- A4R40_03940: hypothetical protein [K07346]
- A4R40_10815: fimbrial assembly protein [K07347]
- A4R40_03915: fimbrial assembly protein [K07347]
- A4R40_03955: fimbrial assembly protein [K07347]
- A4R40_01310: outer membrane usher-like protein [K07347]
- A4R40_02505: usher protein FimD [K07347]
- A4R40_04975: hypothetical protein [K07347]
- A4R40_03320: [protein-PII] uridylyltransferase [K00990; EC 2.7.7.59]
- A4R40_16515: transcriptional regulator [K04751]
- glnL (A4R40_01155): two-component system sensor histidine kinase NtrB [K07708; EC 2.7.13.3]
- glnG (A4R40_01150): nitrogen regulation protein NR(I) [K07712]
- glnA (A4R40_01160): glutamine synthetase [K01915; EC 6.3.1.2]
- A4R40_18900: acetyl-CoA--acetoacetyl-CoA transferase subunit alpha [K01034; EC 2.8.3.8, 2.8.3.9]
- A4R40_18905: succinyl-CoA--3-ketoacid-CoA transferase [K01035; EC 2.8.3.8, 2.8.3.9]
- A4R40_16010: C4-dicarboxylate transporter [K11103]
- A4R40_20075: RNA polymerase factor sigma-54 [K03092]
- A4R40_16535: two-component sensor histidine kinase [K07711; EC 2.7.13.3]
- A4R40_16525: response regulator GlrR [K07715]
- A4R40_09310: chemotaxis protein CheR [K00575; EC 2.1.1.80]
- A4R40_09300: methyl-accepting chemotaxis protein II [K05874]
- A4R40_09305: methyl-accepting protein IV [K05877]
- A4R40_09295: chemotaxis protein CheW [K03408]
- A4R40_09290: chemotaxis protein CheA [K03407; EC 2.7.13.3]
- A4R40_09320: two-component system response regulator [K03413]
- A4R40_09315: chemotaxis response regulator protein-glutamate methylesterase [K03412; EC 3.1.1.61, 3.5.1.44]
- A4R40_10420: acyl-CoA reductase [K03400; EC 1.2.1.50]
- luxD (A4R40_10425): acyl transferase [K15853; EC 2.3.1.-]
- A4R40_10430: alkane 1-monooxygenase [K00494; EC 1.14.14.3]
- A4R40_10435: alkane 1-monooxygenase [K15854; EC 1.14.14.3]
- A4R40_23175: LuxE family acyl-protein synthetase [K06046; EC 6.2.1.19]
- A4R40_10440: long-chain fatty acid--CoA ligase [K06046; EC 6.2.1.19]
- A4R40_00515: DNA-binding response regulator [K13041]
- artP (A4R40_06490): arginine transporter ATP-binding subunit [K10004; EC 7.4.2.1]
- A4R40_06495: amino acid ABC transporter permease [K10002]
- A4R40_06500: amino acid ABC transporter permease [K10003]
- A4R40_06505: amino acid transporter [K10001]
- A4R40_01930: transcriptional regulator Crp [K10914]
- A4R40_05790: glutaminase [K01425; EC 3.5.1.2]
- A4R40_07290: cytochrome d terminal oxidase subunit 1 [K00425; EC 7.1.1.7]
- A4R40_10235: cytochrome D ubiquinol oxidase subunit I [K00425; EC 7.1.1.7]
- A4R40_07295: cytochrome d ubiquinol oxidase subunit 2 [K00426; EC 7.1.1.7]
- A4R40_10230: ubiquinol oxidase subunit II [K00426; EC 7.1.1.7]
- A4R40_07300: cyd operon protein YbgT [K00424; EC 7.1.1.7]
- A4R40_15605: peptidase C39 [K12530]
- A4R40_06665: peptidase C39 [K12530]
- A4R40_15610: hemolysin D [K12532]
- A4R40_06660: hemolysin D [K12532]
- A4R40_15615: peptidase C39 [K12531]
- A4R40_06655: peptidase C39 [K12531]
- A4R40_19660: outer membrane channel protein TolC [K12340]
- A4R40_13175: hypothetical protein [K12340]
- A4R40_20555: cytotoxin [K19615]
- A4R40_15620: hypothetical protein [K19615]
- A4R40_18640: polysaccharide export protein Wza [K01991]
- A4R40_18635: protein tyrosine phosphatase [K25307; EC 3.1.3.48]
- A4R40_18630: tyrosine protein kinase [K16692; EC 2.7.10.3]
- A4R40_23115: UDP-N-acetyl glucosamine 2-epimerase [K01791; EC 5.1.3.14]
- wecC (A4R40_23110): UDP-N-acetyl-D-mannosamine dehydrogenase [K02472; EC 1.1.1.336]
- A4R40_06100: RNA polymerase subunit sigma [K23514]
- A4R40_22010: RNA polymerase subunit sigma [K23514]
- A4R40_22015: iron dicitrate transport regulator FecR [K07165]
- A4R40_03695: hypothetical protein [K07165]
- A4R40_09575: flagellar biosynthesis anti-sigma factor FlgM [K02398]

[Compounds on the reference map, across all species]
Oxygen; Orthophosphate; L-Glutamate; D-Glucose; Manganese; Oxaloacetate; Zinc cation; Succinate; L-Aspartate; L-Glutamine; Copper; Nitrite; D-Glucose 6-phosphate; Fumarate; (S)-Malate; Citrate; Acetoacetate; CO; Potassium cation; Nitrate; Hydrogen; Nickel; Magnesium cation; Ubiquinone; Nitric oxide; L-Noradrenaline; Nitrogen; L-Adrenaline; Menaquinone; L-Fucose; Trimethylamine N-oxide; Bacitracin; Tetrathionate; (3R)-3-Hydroxydodecanoyl-[acyl-carrier protein]; 2-Demethylmenaquinone; Fe-enterobactin; Vancomycin; Lead; Polymyxin B; N-(3-(S)-Hydroxybutyryl)homoserine lactone; 3-Hydroxy-palmitic acid methyl ester; Ramoplanin A2; Colistin sulfate; Fe3+; AI-2; 3',5'-Cyclic diGMP; CAI-1; 12-Methyltetradecanoic acid; cis-11-Methyl-2-dodecenoic acid; AIP-1; CSP; AIP-2; AIP-3; AIP-4; AgrD1 peptide

[Related pathways]
- Oxidative phosphorylation; Peptidoglycan biosynthesis; Nitrogen metabolism; Bacterial chemotaxis; Flagellar assembly; Bacterial secretion system
